1812935.7 (emmamglass/ProbioticsAndWomensHealth): Starch and sucrose metabolism
Organism: Enterobacter roggenkampii
21 reactions and 46 genes.
The model file names no subsystems; reactions are grouped by the subsystem or pathway that their identifiers have in BiGG, VMH, KEGG or MetaCyc, so a group may be only a fragment of its pathway.
Gene identifiers with a prefix, such as enc:ECL_02390, appear to be sequence matches in KEGG and can belong to other species.

- D-Glucoside + H2O <=> ROH + D-Glucose in the cytosol. D-Glucoside glucohydrolase (EC 3.2.1.21), encoded by enc:ECL_02390 or ern:BFV67_14515 or mfol:DXT68_14260 or noa:BKM31_32915 or lxy:O159_27230 or now:GBF35_11770.
- H2O + TRHL <=> 2 D-Glucose in the cytosol. Alpha,Alpha-Trehalase (Vacuolar) (EC 3.2.1.28), encoded by ern:BFV67_20905 or ern:BFV67_12950.
- CELB + H2O <=> 2 beta-D-Glucose in the cytosol. Cellobiose Glucohydrolase (EC 3.2.1.21), encoded by enc:ECL_02390 or ern:BFV67_14515 or mfol:DXT68_14260 or noa:BKM31_32915 or lxy:O159_27230 or now:GBF35_11770.
- Maltose <=> TRHL in the cytosol. Maltose alpha-D-glucosylmutase (EC 5.4.99.16), encoded by ern:BFV67_10340.
- Trehalose 6-phosphate + H2O <=> TRHL + Phosphate in the cytosol. R06228 (EC 3.1.3.12), encoded by ern:BFV67_13520.
- TRHL + Protein N-pros-phosphohistidine <=> Trehalose 6-phosphate + Protein histidine in the cytosol. rxn11965 (EC 2.7.1.69), encoded by ern:BFV67_02410 or enc:ECL_03747.
- H2O + Trehalose 6-phosphate <=> ALPHA-D-GLUCOSE + 6-O-phosphonato-alpha-D-glucopyranose in the cytosol. Alpha,Alpha-Trehalose-6-Phosphate Phosphoglucohydrolase (EC 3.2.1.122), encoded by ern:BFV67_00075 or ern:BFV67_16390 or ern:BFV67_02405.
- maltose-6-phosphate + H2O <=> ALPHA-D-GLUCOSE + 6-O-phosphonato-alpha-D-glucopyranose in the cytosol. Maltose-6'-phosphate 6-phosphoglucohydrolase (EC 3.2.1.122), encoded by ern:BFV67_00075 or ern:BFV67_16390.
- H2O + Maltose <=> 2 ALPHA-D-GLUCOSE in the cytosol. maltose glucohydrolase (EC 3.2.1.20), encoded by sna:Snas_3307 or ern:BFV67_04510 or saca:FFV09_16835 or ern:BFV67_06570.
- H2O + Sucrose <=> FRUCTOSE + ALPHA-D-GLUCOSE in the cytosol. R06088 (EC 3.2.1.20, 3.2.1.26, 3.2.1.48), encoded by sna:Snas_3307 or ern:BFV67_14410 or ern:BFV67_04510 or saca:FFV09_16835 or ern:BFV67_06570 or ern:BFV67_11035 or ern:BFV67_21880 or kpj:N559_3834.
- ATP + FRUCTOSE <=> ADP + H+ + 6-O-phosphonato-beta-D-fructofuranose in the cytosol. Hexokinase (EC 2.7.1.1, 2.7.1.4), encoded by ern:BFV67_11050 or ern:BFV67_04475.
- UDP-glucose + 6-O-phosphonato-alpha-D-glucopyranose <=> UDP + Trehalose 6-phosphate in the cytosol. Udpglucose:D-Glucose-6-Phosphate 1-Alpha-D-Glucosyltransferase, Nucleus (EC 2.4.1.15), encoded by ern:BFV67_13515.
- Sucrose + Protein N-pros-phosphohistidine <=> 6-Phosphosucrose + Protein histidine in the cytosol. R06212 (EC 2.7.1.69), encoded by ern:BFV67_11040 or lbw:C3V36_13855 or ern:BFV67_16540.
- 6-Phosphosucrose + H2O => Sucrose + Phosphate in the cytosol. Sucrose-Phosphatase (EC 3.1.3.24), encoded by nwr:E3U44_09995.
- Phosphate + Sucrose <=> D-Fructose + Glucose-1-phosphate in the cytosol. Sucrose:Phosphate Alpha-D-Glucosyltransferase (EC 2.4.1.7), encoded by dori:FH5T_18340.
- H2O + 6-Phosphosucrose <=> D-glucose-6-phosphate + D-Fructose in the cytosol. Beta-Fructofuranosidase (EC 3.2.1.26), encoded by ern:BFV67_14410 or ern:BFV67_11035 or kpj:N559_3834.
- Glucose-1-phosphate + Amylose <=> Starch + Phosphate in the cytosol. 1,4-alpha-D-Glucan:orthophosphate alpha-D-glucosyltransferase (EC 2.4.1.1), encoded by ern:BFV67_20620 or ern:BFV67_20565 or ern:BFV67_20570 or ern:BFV67_20605.
- ATP + Glucose-1-phosphate => ADPglucose + PPi in the cytosol. Adenosine Diphosphate Glucose Pyrophosphorylase (EC 2.7.7.27), encoded by ern:BFV67_20615.
- Maltose + Protein N-pros-phosphohistidine <=> maltose-6-phosphate + Protein histidine in the cytosol. Protein-N(pai)-phosphohistidine:sugar N(pai)-phosphotransferase (EC 2.7.1.69), encoded by ern:BFV67_09230 or ern:BFV67_17565 or ern:BFV67_16385 or ern:BFV67_00070 or enc:ECL_03747.
- beta-D-Glucose 1-phosphate <=> beta-D-Glucose 6-phosphate in the cytosol. beta-D-Glucose 1-phosphate 1,6-phosphomutase (EC 5.4.2.6), encoded by ern:BFV67_11700 or csh:Closa_0870 or sphz:E3D81_08055 or hyd:PK28_10660.
- UDPglucuronate <=> UDPgalacturonate in the cytosol. UDP glucuronic epimerase (EC 5.1.3.6), encoded by deo:CAY53_10930 or ern:BFV67_14105.

Genes: ern:BFV67_13520, nwr:E3U44_09995, ern:BFV67_00075, ern:BFV67_16390, ern:BFV67_02405, ern:BFV67_02410, enc:ECL_03747, enc:ECL_02390, ern:BFV67_14515, mfol:DXT68_14260, noa:BKM31_32915, lxy:O159_27230, now:GBF35_11770, ern:BFV67_20620, ern:BFV67_20565, ern:BFV67_20570, ern:BFV67_20605, ern:BFV67_10340, ern:BFV67_11700, csh:Closa_0870, sphz:E3D81_08055, hyd:PK28_10660, ern:BFV67_11040, lbw:C3V36_13855, ern:BFV67_16540, sna:Snas_3307, ern:BFV67_04510, saca:FFV09_16835, ern:BFV67_06570, ern:BFV67_14410, ern:BFV67_11035, ern:BFV67_21880, kpj:N559_3834, deo:CAY53_10930, ern:BFV67_14105, dori:FH5T_18340, ern:BFV67_09230, ern:BFV67_17565, ern:BFV67_16385, ern:BFV67_00070, ern:BFV67_11050, ern:BFV67_04475, ern:BFV67_20905, ern:BFV67_12950, ern:BFV67_20615, ern:BFV67_13515